Oleispira_sp_MAG_02_testmultiplegenomes (TheMEMOLab/SalmonMicrobialGenomeAtlas_SMGA): Arginine and proline metabolism
Organism: an organism or community that the file does not name
14 reactions and 14 genes.

1. 5-deoxyadenosine nuclosidase
   5-Deoxyadenosine + H2O → 5-deoxyribose + Adenine  (cytosol)

2. acetylornithine transaminase, EC 2.6.1.11
   N(2)-acetyl-L-ornithine + 2-Oxoglutarate ⇌ 2-acetamido-5-oxopentanoate + L-glutamate  (cytosol)
   Genes: Oleispira_sp._MAG_02__testmultiplegenomes.RAST.CDS.346

3. glutamate 5-kinase, EC 2.7.2.11
   ATP + L-glutamate → ADP + L-Glutamate 5-phosphate  (cytosol)
   Genes: Oleispira_sp._MAG_02__testmultiplegenomes.RAST.CDS.693

4. Glutamate-5-semialdehyde dehydrogenase, reversible
   L-Glutamate 5-phosphate + H+ + NADPH ⇌ L-Glutamate 5-semialdehyde + NADP+ + phosphate  (cytosol)
   Genes: Oleispira_sp._MAG_02__testmultiplegenomes.RAST.CDS.1718

5. ornithine transacetylase, EC 2.3.1.35
   N(2)-acetyl-L-ornithine + L-glutamate ⇌ N-acetyl-L-glutamate(2-) + Ornithine  (cytosol)
   Genes: Oleispira_sp._MAG_02__testmultiplegenomes.RAST.CDS.1635

6. acetylglutamate kinase, EC 2.7.2.8
   N-acetyl-L-glutamate(2-) + ATP → N-acetyl-L-gamma-glutamyl phosphate(3-) + ADP  (cytosol)
   Genes: Oleispira_sp._MAG_02__testmultiplegenomes.RAST.CDS.1865

7. arginine decarboxylase, EC 4.1.1.19
   L-arginine + H+ → agmatinium(2+) + CO2  (cytosol)
   Genes: Oleispira_sp._MAG_02__testmultiplegenomes.RAST.CDS.2554

8. agmatinase, EC 3.5.3.11
   agmatinium(2+) + H2O → Putrescine + Urea  (cytosol)
   Genes: Oleispira_sp._MAG_02__testmultiplegenomes.RAST.CDS.125

9. carboxyspermidine:NADP+ oxidoreductase, EC 1.5.1.43
   L-Aspartate 4-semialdehyde + NADPH + Putrescine ⇌ Carboxyspermidine + H2O + NADP+  (cytosol)
   Genes: Oleispira_sp._MAG_02__testmultiplegenomes.RAST.CDS.2553

10. carboxyspermidine decarboxylase, EC 4.1.1, 4.1.1.96
   Carboxyspermidine + 2 H+ → CO2 + Spermidine  (cytosol)
   Genes: Oleispira_sp._MAG_02__testmultiplegenomes.RAST.CDS.2552

11. urease, EC 3.5.1.5
   H2O + 2 H+ + Urea → CO2 + 2 Ammonium  (cytosol)
   Genes: Oleispira_sp._MAG_02__testmultiplegenomes.RAST.CDS.1205 and Oleispira_sp._MAG_02__testmultiplegenomes.RAST.CDS.2428

12. L-ProlineNADP+ 5-oxidoreductase
   NADP+ + L-proline ⇌ 1-Pyrroline-5-carboxylate + 2 H+ + NADPH  (cytosol)
   Genes: Oleispira_sp._MAG_02__testmultiplegenomes.RAST.CDS.988

13. L-ProlineNAD+ 5-Oxidoreductase, EC 1.5.1.2, 1.5.99.8
   NAD+ + L-proline → 1-Pyrroline-5-carboxylate + 2 H+ + NADH  (cytosol)
   Genes: Oleispira_sp._MAG_02__testmultiplegenomes.RAST.CDS.988

14. Proline Dehydrogenase, EC 1.5.-.-, 1.5.99.8
   FAD + L-proline → 1-Pyrroline-5-carboxylate + FADH2 + H+  (cytosol)
   Genes: Oleispira_sp._MAG_02__testmultiplegenomes.RAST.CDS.1262 or Oleispira_sp._MAG_02__testmultiplegenomes.RAST.CDS.1261